Pathway: Nitrotoluene degradation - Vibrio cholerae O1 El Tor MS6
KEGG pathway vcs00633
Organism: Vibrio cholerae O1 El Tor MS6 (Prokaryotes > Bacteria > other Gammaproteobacteria > Vibrio)
Genes are placed on KEGG's reference pathway by orthology. The organism may not use every step.
Class: Metabolism > Xenobiotics biodegradation and metabolism

## Reactions
* Trinitrotoluene => 4-Hydroxylamino-2,6-dinitrotoluene. Trinitrotoluene + 2 NADPH + 2 H+ <=> 4-Hydroxylamino-2,6-dinitrotoluene + 2 NADP+ + H2O (R08014, EC 1.-.-.-). Catalysed by nitroreductase / dihydropteridine reductase: MS6_A0687; N-ethylmaleimide reductase: MS6_A1026, MS6_A1030.
* Trinitrotoluene => 4-Hydroxylamino-2,6-dinitrotoluene. Trinitrotoluene + 2 NADH + 2 H+ <=> 4-Hydroxylamino-2,6-dinitrotoluene + 2 NAD+ + H2O (R08017, EC 1.-.-.-). Catalysed by nitroreductase / dihydropteridine reductase: MS6_A0687; N-ethylmaleimide reductase: MS6_A1026, MS6_A1030.
* Trinitrotoluene => 2-Hydroxylamino-4,6-dinitrotoluene. Trinitrotoluene + 2 NADH + 2 H+ <=> 2-Hydroxylamino-4,6-dinitrotoluene + 2 NAD+ + H2O (R08042, EC 1.-.-.-). Catalysed by nitroreductase / dihydropteridine reductase: MS6_A0687; N-ethylmaleimide reductase: MS6_A1026, MS6_A1030.
